# Lysine degradation - Salmonella enterica subsp. enterica serovar Heidelberg SL476
KEGG pathway seh00310
Organism: Salmonella enterica subsp. enterica serovar Heidelberg SL476 (Prokaryotes > Bacteria > Enterobacteria > Salmonella)
Projected from a reference pathway through KEGG orthologs, so not all of it need apply to this organism.
Class: Metabolism > Amino acid metabolism

Lysine degradation, bacteria, L-lysine => succinate (module M00956, partly present)
Step 1: L-Lysine => Cadaverine. L-Lysine <=> Cadaverine + CO2 (R00462, EC 4.1.1.18). Catalysed by lysine decarboxylase: SeHA_C2822, SeHA_C0272.
Step 2: Cadaverine => 5-Aminopentanal. Cadaverine + 2-Oxoglutarate <=> 5-Aminopentanal + L-Glutamate (R12214, EC 2.6.1.82). Catalysed by putrescine aminotransferase: ygjG (SeHA_C3513).
Step 3: 5-Aminopentanal => 5-Aminopentanoate. 5-Aminopentanal + NAD+ + H2O <=> 5-Aminopentanoate + NADH + H+ (R12215, EC 1.2.1.19). Catalysed by aminobutyraldehyde dehydrogenase: ydcW (SeHA_C1777).
Step 4: 5-Aminopentanoate <=> 5-Oxopentanoate. 5-Aminopentanoate + 2-Oxoglutarate <=> 5-Oxopentanoate + L-Glutamate (R02274, EC 2.6.1.48). Catalysed by 4-aminobutyrate aminotransferase / (S)-3-amino-2-methylpropionate transaminase / 5-aminovalerate transaminase: gabT (SeHA_C2972).
Step 5: 5-Oxopentanoate <=> Glutarate. 5-Oxopentanoate + NAD+ + H2O <=> Glutarate + NADH + H+ (R02401, EC 1.2.1.20). Catalysed by succinate-semialdehyde dehydrogenase / glutarate-semialdehyde dehydrogenase: SeHA_C4926, SeHA_C2971.
Step 6: Glutarate + 2-Oxoglutarate => (S)-2-Hydroxyglutarate + Succinate. Reaction R12216. No gene is listed for this step.
Step 7: (S)-2-Hydroxyglutarate => 2-Oxoglutarate. (S)-2-Hydroxyglutarate + Quinone <=> 2-Oxoglutarate + Hydroquinone (R12217, EC 1.1.5.13). Catalysed by (S)-2-hydroxyglutarate dehydrogenase: SeHA_C2970.

Further reactions
* Crotonoyl-CoA => (S)-3-Hydroxybutanoyl-CoA. (S)-3-Hydroxybutanoyl-CoA <=> Crotonoyl-CoA + H2O (R03026, EC 4.2.1.17). Catalysed by 3-hydroxyacyl-CoA dehydrogenase / enoyl-CoA hydratase / 3-hydroxybutyryl-CoA epimerase: fadJ (SeHA_C2630); 3-hydroxyacyl-CoA dehydrogenase / enoyl-CoA hydratase / 3-hydroxybutyryl-CoA epimerase / enoyl-CoA isomerase: fadB (SeHA_C4309).
* (S)-3-Hydroxybutanoyl-CoA <=> Acetoacetyl-CoA. (S)-3-Hydroxybutanoyl-CoA + NAD+ <=> Acetoacetyl-CoA + NADH + H+ (R01975, EC 1.1.1.35). Catalysed by 3-hydroxyacyl-CoA dehydrogenase / enoyl-CoA hydratase / 3-hydroxybutyryl-CoA epimerase: fadJ; 3-hydroxyacyl-CoA dehydrogenase / enoyl-CoA hydratase / 3-hydroxybutyryl-CoA epimerase / enoyl-CoA isomerase: fadB.
* Acetoacetyl-CoA => Acetyl-CoA. 2 Acetyl-CoA <=> CoA + Acetoacetyl-CoA (R00238, EC 2.3.1.9). Catalysed by acetyl-CoA C-acetyltransferase: SeHA_C3237.
* L-Lysine <=> D-Lysine (R00460, EC 5.1.1.10). Catalysed by amino-acid racemase: SeHA_C3231.
* 2-Oxoadipate => (R)-2-Hydroxyglutarate. 2-Oxoadipate + Oxygen <=> (R)-2-Hydroxyglutarate + CO2 (R13011, EC 1.13.11.93). Catalysed by 2-oxoadipate dioxygenase/decarboxylase: SeHA_C1802.
* (R)-2-Hydroxyglutarate <=> 2-Oxoglutarate (R13036, EC 1.1.-.-). Catalysed by (R)-2-hydroxyglutarate dehydrogenase: SeHA_C1496.
* [Dihydrolipoyllysine-residue succinyltransferase] S-glutaryldihydrolipoyllysine => Glutaryl-CoA. Glutaryl-CoA + Enzyme N6-(dihydrolipoyl)lysine <=> CoA + [Dihydrolipoyllysine-residue succinyltransferase] S-glutaryldihydrolipoyllysine (R02571, EC 2.3.1.61). Catalysed by 2-oxoglutarate dehydrogenase E2 component (dihydrolipoamide succinyltransferase): sucB (SeHA_C0860).
* Enzyme N6-(dihydrolipoyl)lysine => Enzyme N6-(lipoyl)lysine. Enzyme N6-(dihydrolipoyl)lysine + NAD+ <=> Enzyme N6-(lipoyl)lysine + NADH + H+ (R07618, EC 1.8.1.4). Catalysed by dihydrolipoyl dehydrogenase: lpdA (SeHA_C0168).
* D-Lysine => Cadaverine. D-Lysine <=> Cadaverine + CO2 (R12305, EC 4.1.1.116). Catalysed by D-ornithine/D-lysine decarboxylase: SeHA_C2602.
